Histidine metabolism in Anaeromassilibacillus sp. An172
Subsystem of 1965570.0 (lanl/friendlyNets), a genome-scale metabolic model of Anaeromassilibacillus sp. An172. It holds 10 reactions and 11 genes.
The model file names no subsystems; reactions are grouped by the subsystem or pathway that their identifiers have in BiGG, VMH, KEGG or MetaCyc, so a group may be only a fragment of its pathway.

1. 5-Amino-2-oxopentanoate:2-oxoglutarate aminotransferase, EC 2.6.1.9
   L-histidinol-phosphate + 2-Oxoglutarate <=> imidazole acetol-phosphate + L-Glutamate  (cytosol)
   Genes: WP_087377400.1

2. 1-(5-phospho-D-ribosyl)-ATP:diphosphate phospho-alpha-D-ribosyl-transferase, EC 2.4.2.17
   ATP + PRPP => Phosphoribosyl-ATP + PPi + H+  (cytosol)
   Genes: WP_087377396.1 or WP_087377394.1

3. Phosphoribosyl-ATP pyrophosphohydrolase, EC 3.6.1.31
   H2O + Phosphoribosyl-ATP => PPi + 2 H+ + Phosphoribosyl-AMP  (cytosol)
   Genes: WP_087377408.1

4. 1-(5-phospho-D-ribosyl)-AMP 1,6-hydrolase, EC 3.5.4.19
   Phosphoribosyl-AMP + H2O <=> phosphoribosylformiminoaicar-phosphate  (cytosol)
   Genes: WP_087377406.1

5. N-(5'-Phospho-D-ribosylformimino)-5-amino-1- (5''-phospho-D-ribosyl)-4-imidazolecarboxamide ketol-isomerase, EC 5.3.1.16
   H+ + phosphoribosylformiminoaicar-phosphate <=> phosphoribulosylformimino-AICAR-phosphate  (cytosol)
   Genes: WP_087377404.1

6. Imidazole-glycerol-3-phosphate synthase, EC 2.4.2.-, 4.1.3.-, 4.3.2.10
   L-Glutamine + phosphoribulosylformimino-AICAR-phosphate => D-erythro-imidazol-glycerol-phosphate + L-Glutamate + 2 H+ + AICAR  (cytosol)
   Genes: WP_087376221.1 or WP_087376222.1

7. D-erythro-1-(Imidazol-4-yl)glycerol 3-phosphate hydro-lyase, EC 4.2.1.19
   D-erythro-imidazol-glycerol-phosphate => H2O + imidazole acetol-phosphate  (cytosol)
   Genes: WP_087377402.1

8. L-Histidinol-phosphate phosphohydrolase, EC 3.1.3.15
   H2O + L-histidinol-phosphate => L-Histidinol + Phosphate  (cytosol)
   Genes: WP_087375814.1

9. L-Histidinol:NAD+ oxidoreductase, EC 1.1.1.23
   NAD + L-Histidinol <=> L-Histidinal + NADH + H+  (cytosol)
   Genes: WP_087377398.1

10. L-Histidinal:NAD+ oxidoreductase, EC 1.1.1.23
   H2O + NAD + L-Histidinal => L-Histidine + NADH + 2 H+  (cytosol)
   Genes: WP_087377398.1